# Cardiolipin Biosynthesis CL(i-15:0/16:0/i-17:0/i-17:0) (SMP0688415)

Organism: Rattus norvegicus
Category: Metabolite Pathway / Metabolic
Propagated by homology from SMP0236079

## Description
Cardiolipin (CL) is an important component of the inner mitochondrial membrane where it constitutes about 20% of the total lipid composition. It is essential for the optimal function of numerous enzymes that are involved in mitochondrial energy metabolism (Wikipedia). Cardiolipin biosynthesis occurs mainly in the mitochondria, but there also exists an alternative synthesis route for CDP-diacylglycerol that takes place in the endoplasmic reticulum. This second route may supplement this pathway. All membrane-localized enzymes are coloured dark green in the image. First, dihydroxyacetone phosphate (or glycerone phosphate) from glycolysis is used by the cytosolic enzyme glycerol-3-phosphate dehydrogenase [NAD(+)] to synthesize sn-glycerol 3-phosphate. Second, the mitochondrial outer membrane enzyme glycerol-3-phosphate acyltransferase esterifies an acyl-group to the sn-1 position of sn-glycerol 3-phosphate to form 1-acyl-sn-glycerol 3-phosphate (lysophosphatidic acid or LPA). Third, the enzyme 1-acyl-sn-glycerol-3-phosphate acyltransferase converts LPA into phosphatidic acid (PA or 1,2-diacyl-sn-glycerol 3-phosphate) by esterifying an acyl-group to the sn-2 position of the glycerol backbone. PA is then transferred to the inner mitochondrial membrane to continue cardiolipin synthesis. Fourth, magnesium-dependent phosphatidate cytidylyltransferase catalyzes the conversion of PA into CDP-diacylglycerol. Fifth, CDP-diacylglycerol--glycerol-3-phosphate 3-phosphatidyltransferase synthesizes phosphatidylglycerophosphate (PGP). Sixth, phosphatidylglycerophosphatase and protein-tyrosine phosphatase dephosphorylates PGP to form phosphatidylglycerol (PG). Last, cardiolipin synthase catalyzes the synthesis of cardiolipin by transferring a phosphatidyl group from a second CDP-diacylglycerol to PG. It requires a divalent metal cation cofactor.

## References
PMID 15057822, PMID 22673903, PMID 15489334, PMID 15632090